D-Alanine metabolism in Rhizobium etli (strain CFN 42 / ATCC 51251)
Subsystem of Path2Models BMID000000141631, a genome-scale metabolic model of Rhizobium etli (strain CFN 42 / ATCC 51251). It holds 3 reactions and 10 genes.
The model assigns no subsystems; reactions are grouped by the KEGG pathway of their KEGG reaction, so a group may be only a fragment of its pathway. Arrows are two-way because the pipeline did not curate directions.

1. D-alanine:D-alanine ligase (ADP-forming) (MNXR614_i), EC 6.3.2.4
   H(+) + D-alanyl-D-alanine + ADP + phosphate <-> 2 D-alanine zwitterion + ATP  (intracellular)
   Genes: RHE_CH02464 or RHE_CH02843 or MetaCyc_GJJ0_2475_MONOMER or MetaCyc_GJJ0_2854_MONOMER
   KEGG R01150

2. D-Alanine:2-oxoglutarate aminotransferase (MNXR629_i), EC 2.6.1.21
   pyruvate + D-glutamate <-> D-alanine zwitterion + 2-oxoglutarate  (intracellular)
   Genes: RHE_CH01953 or MetaCyc_GJJ0_1964_MONOMER
   KEGG R01148

3. alanine racemase (MNXR626_i), EC 5.1.1.1
   D-alanine zwitterion <-> L-alanine zwitterion  (intracellular)
   Genes: RHE_CH01432 or RHE_PF00437 or MetaCyc_GJJ0_4581_MONOMER or MetaCyc_GJJ0_1441_MONOMER
   KEGG R00401